One subsystem of SRR9220396.asm1 (Gibbons-Lab/2021_microbiome_course_data), a genome-scale metabolic model of an organism or community that the file does not name: 5 reactions and 5 genes.
The model file names no subsystems; reactions are grouped by the subsystem or pathway that their identifiers have in BiGG, VMH, KEGG or MetaCyc, so a group may be only a fragment of its pathway.

1. Myo-inositol 1-phosphatase
   H2O + 1D-myo-Inositol 1-phosphate -> Myo-Inositol + Phosphate  (cytosol)
   Genes: k141_192_50

2. UDP-N-acetylglucosamine diphosphorylase
   N-Acetyl-D-glucosamine 1-phosphate + UTP + H+ -> Diphosphate + UDP-N-acetyl-D-glucosamine  (cytosol)
   Genes: k141_41_20

3. UDP-N-acetylglucosamine 1-carboxyvinyltransferase
   Phosphoenolpyruvate + UDP-N-acetyl-D-glucosamine -> Phosphate + UDP-N-acetyl-3-O-(1-carboxyvinyl)-D-glucosamine  (cytosol)
   Genes: k141_47_2 or k141_95_11

4. Diacylglycerol kinase
   ATP + 1,2-diacyl-sn-glycerol 3-phosphate (MRSA) -> ADP + H+ + Phosphatidic acid  (cytosol)
   Genes: k141_214_24

5. Phosphatidate phosphatase
   H2O + Phosphatidic acid -> 1,2-diacyl-sn-glycerol 3-phosphate (MRSA) + Phosphate  (cytosol)

Genes: k141_214_24, k141_192_50, k141_47_2, k141_95_11, k141_41_20

Subsystem: Cell Wall/Membrane/Envelope Metabolism